# Biosynthesis of nucleotide sugars - Lathyrus oleraceus (garden pea)
KEGG pathway psat01250
Organism: Lathyrus oleraceus (garden pea) (Eukaryotes > Plants > Eudicots > Pea family)
Projected from a reference pathway through KEGG orthologs, so not all of it need apply to this organism.
Class: Pathway map

## UDP-GlcNAc biosynthesis, eukaryotes, Fru-6P => UDP-GlcNAc (module M00892, complete in this genome)
1. D-Fructose 6-phosphate => D-Glucosamine 6-phosphate. L-Glutamine + D-Fructose 6-phosphate <=> L-Glutamate + D-Glucosamine 6-phosphate (R00768, EC 2.6.1.16). Catalysed by glutamine---fructose-6-phosphate transaminase (isomerizing): 127126960.
2. D-Glucosamine 6-phosphate => N-Acetyl-D-glucosamine 6-phosphate. Acetyl-CoA + D-Glucosamine 6-phosphate <=> CoA + N-Acetyl-D-glucosamine 6-phosphate (R02058, EC 2.3.1.4). Catalysed by glucosamine-phosphate N-acetyltransferase: 127125651.
3. N-Acetyl-D-glucosamine 6-phosphate <=> N-Acetyl-alpha-D-glucosamine 1-phosphate (R08193, EC 5.4.2.3). Catalysed by phosphoacetylglucosamine mutase: 127120549.
4. N-Acetyl-alpha-D-glucosamine 1-phosphate => UDP-N-acetyl-alpha-D-glucosamine. UTP + N-Acetyl-alpha-D-glucosamine 1-phosphate <=> Diphosphate + UDP-N-acetyl-alpha-D-glucosamine (R00416, EC 2.7.7.23). Catalysed by UDP-N-acetylglucosamine/UDP-N-acetylgalactosamine diphosphorylase: 127107912.

## UDP-Glc biosynthesis, Glc => UDP-Glc (module M00549, complete in this genome)
1. alpha-D-Glucose => alpha-D-Glucose 6-phosphate. ATP + alpha-D-Glucose <=> ADP + alpha-D-Glucose 6-phosphate (R01786, EC 2.7.1.1). Catalysed by hexokinase: 127076471, 127093468, 127101022, 127117833, 127120834.
2. alpha-D-Glucose 6-phosphate => D-Glucose 1-phosphate. D-Glucose 1-phosphate <=> alpha-D-Glucose 6-phosphate (R00959, EC 5.4.2.2). Catalysed by phosphoglucomutase: 127097511, 127108219.
3. D-Glucose 1-phosphate => UDP-glucose. UTP + D-Glucose 1-phosphate <=> Diphosphate + UDP-glucose (R00289, EC 2.7.7.64, 2.7.7.9). Catalysed by UTP--glucose-1-phosphate uridylyltransferase: 127084288, 127086445, 127118339; UDP-sugar pyrophosphorylase: 127082747.

## UDP-Xyl/L-Ara biosynthesis, UDP-Glc => UDP-Xyl => UDP-L-Ala (module M00997, complete in this genome)
1. UDP-glucose => UDP-glucuronate. UDP-glucose + H2O + 2 NAD+ <=> UDP-glucuronate + 2 NADH + 2 H+ (R00286, EC 1.1.1.22). Catalysed by UDPglucose 6-dehydrogenase: 127073744, 127081129, 127119642, 127128613.
2. UDP-glucuronate => UDP-D-xylose. UDP-glucuronate <=> UDP-D-xylose + CO2 (R01384, EC 4.1.1.35). Catalysed by UDP-glucuronate decarboxylase: 127073289, 127087156, 127091163, 127095505, 127100611; UDP-apiose/xylose synthase: 127103855, 127105888, 127107875.
3. UDP-D-xylose <=> UDP-L-arabinose. UDP-L-arabinose <=> UDP-D-xylose (R01473, EC 5.1.3.5). Catalysed by UDP-arabinose 4-epimerase: 127074687, 127101565.

## UDP-L-Rha biosynthesis, UDP-Glc => UDP-L-Rha (module M01021, complete in this genome)
1. UDP-glucose => UDP-4-dehydro-6-deoxy-D-glucose. UDP-glucose <=> UDP-4-dehydro-6-deoxy-D-glucose + H2O (R00293, EC 4.2.1.76). Catalysed by UDP-glucose 4,6-dehydratase: 127075332, 127093095, 127097492.
2. UDP-4-dehydro-6-deoxy-D-glucose <=> UDP-4-keto-rhamnose (R08704, EC 1.1.1.-, 5.1.3.-). Catalysed by 3,5-epimerase/4-reductase: 127074093.
3. UDP-4-keto-rhamnose => UDP-L-rhamnose. UDP-4-keto-rhamnose + NADPH + H+ <=> UDP-L-rhamnose + NADP+ (R08705, EC 1.1.1.-). Catalysed by 3,5-epimerase/4-reductase: 127074093.

## UDP-GlcA biosynthesis, myo-inositol => GlcA => UDP-GlcA (module M00994, complete in this genome)
1. myo-Inositol => D-Glucuronate. myo-Inositol + Oxygen <=> D-Glucuronate + H2O (R01184, EC 1.13.99.1). Catalysed by inositol oxygenase: 127076450, 127108399.
2. D-Glucuronate => D-Glucuronate 1-phosphate. ATP + D-Glucuronate <=> ADP + D-Glucuronate 1-phosphate (R01476, EC 2.7.1.43). Catalysed by glucuronokinase: 127118915.
3. D-Glucuronate 1-phosphate => UDP-glucuronate. UTP + D-Glucuronate 1-phosphate <=> Diphosphate + UDP-glucuronate (R01381, EC 2.7.7.64). Catalysed by UDP-sugar pyrophosphorylase: 127082747.

## GDP-Man biosynthesis, Man => GDP-Man (module M01015, complete in this genome)
1. D-Mannose => D-Mannose 6-phosphate. ATP + D-Mannose <=> ADP + D-Mannose 6-phosphate (R01326, EC 2.7.1.1). Catalysed by hexokinase: 127076471, 127093468, 127101022, 127117833, 127120834.
2. D-Mannose 6-phosphate <=> D-Mannose 1-phosphate (R01818, EC 5.4.2.8). Catalysed by phosphomannomutase: 127127122.
3. D-Mannose 1-phosphate => GDP-mannose. GTP + D-Mannose 1-phosphate <=> Diphosphate + GDP-mannose (R00885, EC 2.7.7.13). Catalysed by mannose-1-phosphate guanylyltransferase: 127083579, 127083870, 127118264, 127122864.

## UDP-L-Ara biosynthesis, L-Ala => UDP-L-Ala (module M00998, complete in this genome)
1. L-Arabinose => beta-L-Arabinose 1-phosphate. ATP + L-Arabinose <=> ADP + beta-L-Arabinose 1-phosphate (R01754, EC 2.7.1.46). Catalysed by L-arabinokinase: 127093326, 127093328, 127093329.
2. beta-L-Arabinose 1-phosphate => UDP-L-arabinose. UTP + beta-L-Arabinose 1-phosphate <=> Diphosphate + UDP-L-arabinose (R03077, EC 2.7.7.64). Catalysed by UDP-sugar pyrophosphorylase: 127082747.

## GDP-L-Fuc biosynthesis, GDP-Man => GDP-L-Fuc (module M01016, complete in this genome)
1. GDP-mannose => GDP-4-dehydro-6-deoxy-D-mannose. GDP-mannose <=> GDP-4-dehydro-6-deoxy-D-mannose + H2O (R00888, EC 4.2.1.47). Catalysed by GDPmannose 4,6-dehydratase: 127120159.
2. GDP-4-dehydro-6-deoxy-D-mannose => GDP-L-fucose. GDP-L-fucose + NADP+ <=> GDP-4-dehydro-6-deoxy-D-mannose + NADPH + H+ (R05692, EC 1.1.1.271). Catalysed by GDP-L-fucose synthase: 127127373.

## GDP-L-Fuc biosynthesis, L-Fuc => GDP-L-Fuc (module M01001, complete in this genome)
1. L-Fucose => L-Fucose 1-phosphate. ATP + L-Fucose <=> ADP + L-Fucose 1-phosphate (R03161, EC 2.7.1.52). Catalysed by fucokinase / fucose-1-phosphate guanylyltransferase: 127132088.
2. L-Fucose 1-phosphate => GDP-L-fucose. GTP + L-Fucose 1-phosphate <=> Diphosphate + GDP-L-fucose (R01951, EC 2.7.7.30). Catalysed by fucokinase / fucose-1-phosphate guanylyltransferase: 127132088.

## CMP-KDO biosynthesis, ribulose-5P => CMP-KDO (module M00063, partly present)
1. D-Ribulose 5-phosphate => D-Arabinose 5-phosphate. D-Arabinose 5-phosphate <=> D-Ribulose 5-phosphate (R01530, EC 5.3.1.13). Catalysed by arabinose-5-phosphate isomerase: 127126034.
2. D-Arabinose 5-phosphate => 3-Deoxy-D-manno-octulosonate 8-phosphate. 3-Deoxy-D-manno-octulosonate 8-phosphate + Orthophosphate <=> Phosphoenolpyruvate + D-Arabinose 5-phosphate + H2O (R03254, EC 2.5.1.55). Catalysed by 2-dehydro-3-deoxyphosphooctonate aldolase (KDO 8-P synthase): 127126893.
3. 3-Deoxy-D-manno-octulosonate 8-phosphate => 3-Deoxy-D-manno-octulosonate. Reaction R03350. No gene is listed for this step.
4. 3-Deoxy-D-manno-octulosonate => CMP-3-deoxy-D-manno-octulosonate. CTP + 3-Deoxy-D-manno-octulosonate <=> Diphosphate + CMP-3-deoxy-D-manno-octulosonate (R03351, EC 2.7.7.38). Catalysed by 3-deoxy-manno-octulosonate cytidylyltransferase (CMP-KDO synthetase): 127086020.

## Further reactions
- D-Fructose 6-phosphate <=> D-Mannose 6-phosphate. D-Mannose 6-phosphate <=> D-Fructose 6-phosphate (R00772, EC 5.3.1.8). Catalysed by mannose-6-phosphate isomerase: 127128726.
- N-Acetyl-alpha-D-galactosamine 1-phosphate => UDP-N-acetyl-D-galactosamine. UTP + N-Acetyl-alpha-D-galactosamine 1-phosphate <=> Diphosphate + UDP-N-acetyl-D-galactosamine (R10183, EC 2.7.7.83). Catalysed by UDP-N-acetylglucosamine/UDP-N-acetylgalactosamine diphosphorylase: 127107912.
- N-Acetyl-D-glucosamine => N-Acetyl-D-glucosamine 6-phosphate. ATP + N-Acetyl-D-glucosamine <=> ADP + N-Acetyl-D-glucosamine 6-phosphate (R01201, EC 2.7.1.59). Catalysed by N-acetylglucosamine kinase: 127117819.
- alpha-D-Galactose 1-phosphate => UDP-alpha-D-galactose. UDP-glucose + alpha-D-Galactose 1-phosphate <=> D-Glucose 1-phosphate + UDP-alpha-D-galactose (R00955, EC 2.7.7.12). Catalysed by UDPglucose--hexose-1-phosphate uridylyltransferase: 127125937, 127125946.
- UDP-glucuronate <=> UDP-D-galacturonate (R01385, EC 5.1.3.6). Catalysed by UDP-glucuronate 4-epimerase: 127074107, 127083184, 127107547, 127120660, 127127974, 127138483.
- UDP-glucose <=> UDP-alpha-D-galactose (R00291, EC 5.1.3.2). Catalysed by UDP-glucose 4-epimerase: 127086232, 127105690, 127107955, 127112286, 127112287, 127112288, 127112289, 127112290, 127112291, 127115580, 127115581, 127115582, 127120818, 127125566, 127125586, 127125620, 127125630, 127125639, 127125649, 127125657, 127125665, 127125673, 127125682.
- D-Glucose 1-phosphate => ADP-glucose. ATP + D-Glucose 1-phosphate <=> Diphosphate + ADP-glucose (R00948, EC 2.7.7.27). Catalysed by glucose-1-phosphate adenylyltransferase: 127080306, 127083343, 127085359, 127093850, 127095143, 127105212, 127117527, 127132520, 127138391.
- GDP-mannose <=> GDP-L-galactose (R00889, EC 5.1.3.18). Catalysed by GDP-D-mannose 3', 5'-epimerase: 127091812, 127132236.
- GDP-mannose <=> GDP-L-gulose (R07672, EC 5.1.3.18). Catalysed by GDP-D-mannose 3', 5'-epimerase: 127091812, 127132236.
- alpha-D-Glucose 6-phosphate <=> D-Fructose 6-phosphate (R13199, EC 5.3.1.9). Catalysed by glucose-6-phosphate isomerase: 127118686, 127122753.
- UDP-glucose => UDP-6-sulfoquinovose. UDP-glucose + Sulfite <=> UDP-6-sulfoquinovose + H2O (R05775, EC 3.13.1.1). Catalysed by UDP-sulfoquinovose synthase: 127126395.
- UDP-glucuronate => UDP-apiose. UDP-glucuronate <=> UDP-apiose + CO2 (R01386). Catalysed by UDP-apiose/xylose synthase: 127103855, 127105888, 127107875.
- UDP-L-arabinose <=> UDP-L-arabinofuranose (R09009, EC 5.4.99.30). Catalysed by reversibly glycosylated polypeptide / UDP-arabinopyranose mutase: 127119698, 127120979, 127127001, 127128707, 127134097, 127134113.
- D-Fructose => D-Fructose 6-phosphate. ATP + D-Fructose <=> ADP + D-Fructose 6-phosphate (R00760, EC 2.7.1.1, 2.7.1.4). Catalysed by hexokinase: 127076471, 127093468, 127101022, 127117833, 127120834; fructokinase: 127074512, 127080934, 127082550, 127087276, 127093370, 127093511, 127100417, 127101897, 127107329, 127118305, 127118897, 127125496, 127128182, 127128547, 127130454.
- D-Glucosamine => D-Glucosamine 6-phosphate. ATP + D-Glucosamine <=> ADP + D-Glucosamine 6-phosphate (R01961, EC 2.7.1.1). Catalysed by hexokinase: 127076471, 127093468, 127101022, 127117833, 127120834.
- D-Galacturonate => 1-Phospho-alpha-D-galacturonate. ATP + D-Galacturonate <=> ADP + 1-Phospho-alpha-D-galacturonate (R01980, EC 2.7.1.44). Catalysed by galacturonokinase: 127108441.
- N-Acetyl-D-galactosamine => N-Acetyl-alpha-D-galactosamine 1-phosphate. N-Acetyl-D-galactosamine + ATP <=> N-Acetyl-alpha-D-galactosamine 1-phosphate + ADP (R08967, EC 2.7.1.157). Catalysed by N-acetylgalactosamine kinase: 127073163.

## Modules complete in this genome
- UDP-Glc biosynthesis, Glc => UDP-Glc (M00549)
- UDP-GlcNAc biosynthesis, eukaryotes, Fru-6P => UDP-GlcNAc (M00892)
- UDP-L-Ara biosynthesis, L-Ala => UDP-L-Ala (M00998)
- GDP-L-Fuc biosynthesis, GDP-Man => GDP-L-Fuc (M01016)
- UDP-Xyl/L-Ara biosynthesis, UDP-Glc => UDP-Xyl => UDP-L-Ala (M00997)
- UDP-GlcA/GalA biosynthesis, UDP-Glc => UDP-GlcA => UDP-GalA (M00999)
- UDP-L-Rha biosynthesis, UDP-Glc => UDP-L-Rha (M01021)
- UDP-GlcA biosynthesis, myo-inositol => GlcA => UDP-GlcA (M00994)
- UDP-GlcNAc biosynthesis, GlcNAc => UDP-GlcNAc (M01003)
- GDP-Man biosynthesis, Man => GDP-Man (M01015)
- GDP-L-Fuc biosynthesis, L-Fuc => GDP-L-Fuc (M01001)
- GDP-Man biosynthesis, Fru-6P => GDP-Man (M01000)
